Path2Models BMID000000140344: Tyrosine metabolism
Organism: Anaplasma phagocytophilum (strain HZ)
5 reactions and 3 genes.
The model assigns no subsystems; reactions are grouped by the KEGG pathway of their KEGG reaction, so a group may be only a fragment of its pathway. Arrows are two-way because the pipeline did not curate directions.

- 2-oxoglutarate + L-tyrosine zwitterion <-> 3-(4-hydroxyphenyl)pyruvate + L-glutamate in the intracellular. L-tyrosine:2-oxoglutarate aminotransferase (EC 2.6.1.1, 2.6.1.5, 2.6.1.57, 2.6.1.9), encoded by APH_0660.
- H(+) + H2O + dioxygen + L-tyrosine zwitterion <-> H(+) + NH4(+) + 3-(4-hydroxyphenyl)pyruvate + hydrogen peroxide in the intracellular. L-Tyrosine:oxygen oxidoreductase (deaminating) (EC 1.4.3.2), encoded by APH_0660.
- pyruvate + L-tyrosine zwitterion <-> 3-(4-hydroxyphenyl)pyruvate + L-alanine zwitterion in the intracellular. L-tyrosine:pyruvate aminotransferase (EC 2.6.1.58), encoded by APH_0660.
- H(+) + CoA + p-Hydroxyphenylacetylglycine <-> glycine + 4-Hydroxyphenylacetyl-CoA in the intracellular. R04777 (EC 2.3.1.-), encoded by APH_0975.
- H(+) + S-adenosyl-L-homocysteine + Hordenine <-> S-adenosyl-L-methionine + N-methyltyraminium in the intracellular. R03943 (EC 2.1.1.-), encoded by APH_0584.